A KEGG organism pathway
Organism: Mycobacterium shottsii (Prokaryotes > Bacteria > Actinomycetota > Mycobacterium) (part 1 of 2)
The steps and any description are KEGG's general ones. This genome's genes are matched to them by orthology.

## Reaction sequence 1
(1) Cob(II)yrinate a,c diamide => Adenosyl cobyrinate a,c diamide. 2 ATP + 2 Cob(II)yrinate a,c diamide + [Reduced NADPH---hemoprotein reductase] <=> 2 Triphosphate + 2 Adenosyl cobyrinate a,c diamide + [Oxidized NADPH---hemoprotein reductase] (R12184, EC 2.5.1.17). Catalysed by cob(I)alamin adenosyltransferase: MSHO_00710; cob(I)alamin adenosyltransferase: cobO (MSHO_53160).
(2) Adenosyl cobyrinate a,c diamide => Adenosyl cobyrinate hexaamide. Adenosyl cobyrinate a,c diamide + 4 L-Glutamine + 4 ATP + 4 H2O <=> Adenosyl cobyrinate hexaamide + 4 L-Glutamate + 4 Orthophosphate + 4 ADP (R05225, EC 6.3.5.10). Catalysed by adenosylcobyric acid synthase: cobQ (MSHO_30810).
(3) Adenosyl cobyrinate hexaamide => Adenosyl cobinamide. ATP + Adenosyl cobyrinate hexaamide + (R)-1-Aminopropan-2-ol <=> ADP + Orthophosphate + Adenosyl cobinamide (R07302, EC 6.3.1.10). Catalysed by adenosylcobinamide-phosphate synthase: cobD (MSHO_47190).
(4) Adenosyl cobinamide => Adenosyl cobinamide phosphate. Adenosyl cobinamide + ATP <=> Adenosyl cobinamide phosphate + ADP (R05221, EC 2.7.1.156). Catalysed by adenosylcobinamide kinase / adenosylcobinamide-phosphate guanylyltransferase: cobU (MSHO_46640). Alternatively: Adenosyl cobinamide + GTP <=> Adenosyl cobinamide phosphate + GDP (R06558, EC 2.7.1.156). Catalysed by adenosylcobinamide kinase / adenosylcobinamide-phosphate guanylyltransferase: cobU.
Alternative to steps 3-4: Adenosyl cobyrinate hexaamide => Adenosyl cobinamide phosphate. Adenosyl cobyrinate hexaamide + D-1-Aminopropan-2-ol O-phosphate + ATP <=> Adenosyl cobinamide phosphate + ADP + Orthophosphate (R06529, EC 6.3.1.10). Catalysed by adenosylcobinamide-phosphate synthase: cobD.
(5) Adenosyl cobinamide phosphate => Adenosine-GDP-cobinamide. Adenosyl cobinamide phosphate + GTP <=> Adenosine-GDP-cobinamide + Diphosphate (R05222, EC 2.7.7.62). Catalysed by adenosylcobinamide kinase / adenosylcobinamide-phosphate guanylyltransferase: cobU.
(6) New starting compound: Dimethylbenzimidazole => N1-(5-Phospho-alpha-D-ribosyl)-5,6-dimethylbenzimidazole. Nicotinate D-ribonucleotide + Dimethylbenzimidazole <=> Nicotinate + N1-(5-Phospho-alpha-D-ribosyl)-5,6-dimethylbenzimidazole + H+ (R04148, EC 2.4.2.21). Catalysed by nicotinate-nucleotide--dimethylbenzimidazole phosphoribosyltransferase: cobT (MSHO_46650).
(7) N1-(5-Phospho-alpha-D-ribosyl)-5,6-dimethylbenzimidazole => alpha-Ribazole. N1-(5-Phospho-alpha-D-ribosyl)-5,6-dimethylbenzimidazole + H2O <=> alpha-Ribazole + Orthophosphate (R04594, EC 3.1.3.73). Catalysed by ribonuclease H / adenosylcobalamin/alpha-ribazole phosphatase: MSHO_47120.
(8) Adenosine-GDP-cobinamide + alpha-Ribazole => Cobamide coenzyme. Cobamide coenzyme + GMP <=> Adenosine-GDP-cobinamide + alpha-Ribazole (R05223, EC 2.7.8.26). Catalysed by adenosylcobinamide-GDP ribazoletransferase: cobS (MSHO_46660).

## Reaction sequence 2
(1) L-Glutamyl-tRNA(Glu) => (S)-4-Amino-5-oxopentanoate. L-Glutamyl-tRNA(Glu) + NADPH + H+ <=> (S)-4-Amino-5-oxopentanoate + tRNA(Glu) + NADP+ (R04109, EC 1.2.1.70). Catalysed by glutamyl-tRNA reductase: hemA (MSHO_25950).
(2) (S)-4-Amino-5-oxopentanoate => 5-Aminolevulinate. 5-Aminolevulinate <=> (S)-4-Amino-5-oxopentanoate (R02272, EC 5.4.3.8). Catalysed by glutamate-1-semialdehyde 2,1-aminomutase: hemL (MSHO_26290).
(3) 5-Aminolevulinate => Porphobilinogen. 2 5-Aminolevulinate <=> Porphobilinogen + 2 H2O (R00036, EC 4.2.1.24). Catalysed by porphobilinogen synthase: hemB (MSHO_25980).
(4) Porphobilinogen => Hydroxymethylbilane. 4 Porphobilinogen + H2O <=> Hydroxymethylbilane + 4 Ammonia (R00084, EC 2.5.1.61). Catalysed by hydroxymethylbilane synthase: hemC (MSHO_25960).
(5) Hydroxymethylbilane => Uroporphyrinogen III. Hydroxymethylbilane <=> Uroporphyrinogen III + H2O (R03165, EC 4.2.1.75). Catalysed by uroporphyrinogen-III synthase: MSHO_19230; uroporphyrinogen III methyltransferase / synthase: hemD (MSHO_25970).
(6) Uroporphyrinogen III => Coproporphyrinogen III. Uroporphyrinogen III <=> Coproporphyrinogen III + 4 CO2 (R03197, EC 4.1.1.37). Catalysed by uroporphyrinogen decarboxylase: hemE (MSHO_51450).
(7) Coproporphyrinogen III => Coproporphyrin III. Coproporphyrinogen III + 3 Oxygen <=> Coproporphyrin III + 3 Hydrogen peroxide (R04178, EC 1.3.3.15). Catalysed by protoporphyrinogen/coproporphyrinogen III oxidase: hemY (MSHO_51440).
(8) Coproporphyrin III => Fe-coproporphyrin III. Fe-coproporphyrin III + 2 H+ <=> Coproporphyrin III + Fe2+ (R11329, EC 4.99.1.9). Catalysed by protoporphyrin/coproporphyrin ferrochelatase: hemH (MSHO_35350).
(9) Fe-coproporphyrin III => Heme. Fe-coproporphyrin III + 2 Hydrogen peroxide <=> Heme + 2 CO2 + 4 H2O (R11522, EC 1.3.98.5). Catalysed by hydrogen peroxide-dependent heme synthase: MSHO_51430.

## Reaction sequence 3
(1) L-Glutamyl-tRNA(Glu) => (S)-4-Amino-5-oxopentanoate. Reaction R04109 (hemA), as in step 1 of reaction sequence 2.
(2) (S)-4-Amino-5-oxopentanoate => 5-Aminolevulinate. Reaction R02272 (hemL), as in step 2 of reaction sequence 2.
(3) 5-Aminolevulinate => Porphobilinogen. Reaction R00036 (hemB), as in step 3 of reaction sequence 2.
(4) Porphobilinogen => Hydroxymethylbilane. Reaction R00084 (hemC), as in step 4 of reaction sequence 2.
(5) Hydroxymethylbilane => Uroporphyrinogen III. Reaction R03165 (MSHO_19230, hemD), as in step 5 of reaction sequence 2.
(6) Uroporphyrinogen III => Precorrin 2. 2 S-Adenosyl-L-methionine + Uroporphyrinogen III <=> 2 S-Adenosyl-L-homocysteine + Precorrin 2 (R03194, EC 2.1.1.107). Catalysed by uroporphyrin-III C-methyltransferase / precorrin-2 dehydrogenase / sirohydrochlorin ferrochelatase: cysG (MSHO_53140); uroporphyrinogen III methyltransferase / synthase: hemD.
(7) Precorrin 2 => Sirohydrochlorin. Precorrin 2 + NAD+ <=> Sirohydrochlorin + NADH + H+ (R03947, EC 1.3.1.76). Catalysed by uroporphyrin-III C-methyltransferase / precorrin-2 dehydrogenase / sirohydrochlorin ferrochelatase: cysG.
(8) Sirohydrochlorin => Siroheme. Siroheme + 2 H+ <=> Fe2+ + Sirohydrochlorin (R02864, EC 4.99.1.4). Catalysed by uroporphyrin-III C-methyltransferase / precorrin-2 dehydrogenase / sirohydrochlorin ferrochelatase: cysG.

## Reaction sequence 4
(1) UMP <=> UDP. ATP + UMP <=> ADP + UDP (R00158, EC 2.7.4.22). Catalysed by uridylate kinase: pyrH (MSHO_53930).
(2) UDP <=> UTP. ATP + UDP <=> ADP + UTP (R00156, EC 2.7.4.6). Catalysed by nucleoside-diphosphate kinase: ndk (MSHO_31550).
(3) UTP => CTP. ATP + UTP + Ammonia <=> ADP + Orthophosphate + CTP (R00571, EC 6.3.4.2). Catalysed by CTP synthase: pyrG (MSHO_37800). Alternatively: ATP + UTP + L-Glutamine + H2O <=> ADP + Orthophosphate + CTP + L-Glutamate (R00573, EC 6.3.4.2). Catalysed by CTP synthase: pyrG.
(4) CTP <=> CDP. ATP + CDP <=> ADP + CTP (R00570, EC 2.7.4.6). Catalysed by nucleoside-diphosphate kinase: ndk.

## Reaction sequence 5
(1) L-Aspartate => Iminoaspartate. L-Aspartate + Oxygen <=> Iminoaspartate + Hydrogen peroxide (R00481, EC 1.4.3.16). Catalysed by L-aspartate oxidase: nadB (MSHO_36140).
(2) Iminoaspartate => Quinolinate. Quinolinate + 2 H2O + Orthophosphate <=> Iminoaspartate + Glycerone phosphate (R04292, EC 2.5.1.72). Catalysed by quinolinate synthase: nadA (MSHO_36130).
(3) Quinolinate => Nicotinate D-ribonucleotide. Nicotinate D-ribonucleotide + Diphosphate + CO2 <=> Quinolinate + 5-Phospho-alpha-D-ribose 1-diphosphate (R03348, EC 2.4.2.19). Catalysed by nicotinate-nucleotide pyrophosphorylase (carboxylating): nadC (MSHO_36150).
(4) Nicotinate D-ribonucleotide => Deamino-NAD+. ATP + Nicotinate D-ribonucleotide <=> Diphosphate + Deamino-NAD+ (R03005, EC 2.7.7.18). Catalysed by nicotinate-nucleotide adenylyltransferase: nadD (MSHO_31890).
(5) Deamino-NAD+ => NAD+. ATP + Deamino-NAD+ + L-Glutamine + H2O <=> AMP + Diphosphate + NAD+ + L-Glutamate (R00257, EC 6.3.5.1). Catalysed by NAD+ synthase (glutamine-hydrolysing): nadE (MSHO_31750).

## Reaction sequence 6
(1) L-Valine <=> 3-Methyl-2-oxobutanoic acid. L-Valine + 2-Oxoglutarate <=> 3-Methyl-2-oxobutanoic acid + L-Glutamate (R01214, EC 2.6.1.42). Catalysed by branched-chain amino acid aminotransferase: ilvE (MSHO_46690).
(2) 3-Methyl-2-oxobutanoic acid => 2-Dehydropantoate. 5,10-Methylenetetrahydrofolate + 3-Methyl-2-oxobutanoic acid + H2O <=> Tetrahydrofolate + 2-Dehydropantoate (R01226, EC 2.1.2.11). Catalysed by 3-methyl-2-oxobutanoate hydroxymethyltransferase: panB (MSHO_47060).
(3) 2-Dehydropantoate => (R)-Pantoate. (R)-Pantoate + NADP+ <=> 2-Dehydropantoate + NADPH + H+ (R02472, EC 1.1.1.169). Catalysed by 2-dehydropantoate 2-reductase: MSHO_26220, MSHO_33940.
(4) New starting compound: L-Aspartate => beta-Alanine. L-Aspartate <=> beta-Alanine + CO2 (R00489, EC 4.1.1.11). Catalysed by aspartate 1-decarboxylase: panD (MSHO_06050), MSHO_24220.
(5) (R)-Pantoate + beta-Alanine => Pantothenate. ATP + (R)-Pantoate + beta-Alanine <=> AMP + Diphosphate + Pantothenate (R02473, EC 6.3.2.1). Catalysed by pantoate--beta-alanine ligase: panC (MSHO_06060).

## Reaction sequence 7
(1) Pantothenate => D-4'-Phosphopantothenate. ATP + Pantothenate <=> ADP + D-4'-Phosphopantothenate (R03018, EC 2.7.1.33). Catalysed by type I pantothenate kinase: coaA (MSHO_01490); type III pantothenate kinase: coaX (MSHO_06040).
(2) D-4'-Phosphopantothenate => (R)-4'-Phosphopantothenoyl-L-cysteine. CTP + D-4'-Phosphopantothenate + L-Cysteine <=> CMP + Diphosphate + (R)-4'-Phosphopantothenoyl-L-cysteine (R04231, EC 6.3.2.5). Catalysed by phosphopantothenoylcysteine decarboxylase / phosphopantothenate---cysteine ligase: coaBC (MSHO_34440).
(3) (R)-4'-Phosphopantothenoyl-L-cysteine => Pantetheine 4'-phosphate. (R)-4'-Phosphopantothenoyl-L-cysteine <=> Pantetheine 4'-phosphate + CO2 (R03269, EC 4.1.1.36). Catalysed by phosphopantothenoylcysteine decarboxylase / phosphopantothenate---cysteine ligase: coaBC.
(4) Pantetheine 4'-phosphate => Dephospho-CoA. ATP + Pantetheine 4'-phosphate <=> Diphosphate + Dephospho-CoA (R03035, EC 2.7.7.3). Catalysed by pantetheine-phosphate adenylyltransferase: coaD (MSHO_54940).
(5) Dephospho-CoA => CoA. ATP + Dephospho-CoA <=> ADP + CoA (R00130, EC 2.7.1.24). Catalysed by dephospho-CoA kinase: coaE (MSHO_36670).

## Reaction sequence 8
(1) Pimeloyl-[acyl-carrier protein] => 8-Amino-7-oxononanoate. Pimeloyl-[acyl-carrier protein] + L-Alanine <=> 8-Amino-7-oxononanoate + Acyl-carrier protein + CO2 (R10124, EC 2.3.1.47). Catalysed by 8-amino-7-oxononanoate synthase: bioF (MSHO_04330), MSHO_36050.
(2) New starting compound: Pimeloyl-CoA => 8-Amino-7-oxononanoate. Pimeloyl-CoA + L-Alanine <=> 8-Amino-7-oxononanoate + CoA + CO2 (R03210, EC 2.3.1.47). Catalysed by 8-amino-7-oxononanoate synthase: bioF, MSHO_36050.
(3) 8-Amino-7-oxononanoate => 7,8-Diaminononanoate. S-Adenosyl-L-methionine + 8-Amino-7-oxononanoate <=> S-Adenosyl-4-methylthio-2-oxobutanoate + 7,8-Diaminononanoate (R03231, EC 2.6.1.62). Catalysed by adenosylmethionine---8-amino-7-oxononanoate aminotransferase: bioA (MSHO_36040).
(4) 7,8-Diaminononanoate => Dethiobiotin. ATP + 7,8-Diaminononanoate + CO2 <=> ADP + Orthophosphate + Dethiobiotin (R03182, EC 6.3.3.3). Catalysed by dethiobiotin synthetase: bioD (MSHO_36060).
(5) Dethiobiotin => Biotin. Dethiobiotin + Sulfur donor + 2 S-Adenosyl-L-methionine + 2 e- + 2 H+ <=> Biotin + 2 L-Methionine + 2 5'-Deoxyadenosine (R01078, EC 2.8.1.6). Catalysed by biotin synthase: bioB (MSHO_36080).

## Reaction sequence 9
(1) IMP => N6-(1,2-Dicarboxyethyl)-AMP. GTP + IMP + L-Aspartate <=> GDP + Orthophosphate + N6-(1,2-Dicarboxyethyl)-AMP (R01135, EC 6.3.4.4). Catalysed by adenylosuccinate synthase: purA (MSHO_24040).
(2) N6-(1,2-Dicarboxyethyl)-AMP => AMP. N6-(1,2-Dicarboxyethyl)-AMP <=> Fumarate + AMP (R01083, EC 4.3.2.2). Catalysed by adenylosuccinate lyase: purB (MSHO_03650).
(3) AMP => ADP. ATP + AMP <=> 2 ADP (R00127, EC 2.7.4.3). Catalysed by adenylate kinase: adk (MSHO_28680).
(4) ADP => ATP. ATP + NDP <=> ADP + Nucleoside triphosphate (R00331, EC 2.7.4.6). Catalysed by nucleoside-diphosphate kinase: ndk.

## Reaction sequence 10
(1) Octanoyl-[acp] => [Lipoyl-carrier protein E2]-N6-octanoyl-L-lysine. Octanoyl-[acp] + Lipoyl-carrier protein E2 <=> [Lipoyl-carrier protein E2]-N6-octanoyl-L-lysine + Acyl-carrier protein (R12427, EC 2.3.1.181). Catalysed by lipoyl(octanoyl) transferase: lipB (MSHO_46890).
(2) [Lipoyl-carrier protein E2]-N6-octanoyl-L-lysine => Enzyme N6-(dihydrolipoyl)lysine. [Lipoyl-carrier protein E2]-N6-octanoyl-L-lysine + [Fe-S] cluster scaffold protein carrying a [4Fe-4S]2+ cluster + 2 S-Adenosyl-L-methionine + 2 Reduced [2Fe-2S] ferredoxin + 8 H+ <=> Enzyme N6-(dihydrolipoyl)lysine + [Fe-S] cluster scaffold protein + 2 Hydrogen sulfide + 4 Fe2+ + 2 L-Methionine + 2 5'-Deoxyadenosine + 2 Oxidized [2Fe-2S] ferredoxin (R12423, EC 2.8.1.8). Catalysed by lipoyl synthase: lipA (MSHO_46900).
(3) From the substrate of step 1: Octanoyl-[acp] => [Glycine cleavage system H]-N6-octanoyl-L-lysine. Octanoyl-[acp] + Glycine cleavage system H <=> [Glycine cleavage system H]-N6-octanoyl-L-lysine + Acyl-carrier protein (R12428, EC 2.3.1.181). Catalysed by lipoyl(octanoyl) transferase: lipB.
(4) [Glycine cleavage system H]-N6-octanoyl-L-lysine => Dihydrolipoylprotein. [Glycine cleavage system H]-N6-octanoyl-L-lysine + [Fe-S] cluster scaffold protein carrying a [4Fe-4S]2+ cluster + 2 S-Adenosyl-L-methionine + 2 Reduced [2Fe-2S] ferredoxin + 8 H+ <=> Dihydrolipoylprotein + [Fe-S] cluster scaffold protein + 2 Hydrogen sulfide + 4 Fe2+ + 2 L-Methionine + 2 5'-Deoxyadenosine + 2 Oxidized [2Fe-2S] ferredoxin (R12424, EC 2.8.1.8). Catalysed by lipoyl synthase: lipA.

## Reaction sequence 11
(1) Uroporphyrinogen III => Precorrin 2. Reaction R03194 (cysG, hemD), as in step 6 of reaction sequence 3.
(2) Precorrin 2 => Precorrin 3A. S-Adenosyl-L-methionine + Precorrin 2 <=> S-Adenosyl-L-homocysteine + Precorrin 3A + H+ (R03948, EC 2.1.1.130). Catalysed by precorrin-2 C20-methyltransferase / precorrin-3B C17-methyltransferase: cobIJ (MSHO_44060).
(3) Precorrin 3A => Precorrin 3B. Precorrin 3A + Oxygen + NADH + H+ <=> Precorrin 3B + NAD+ + H2O (R05217, EC 1.14.13.83). Catalysed by precorrin-3B synthase: cobG (MSHO_44080).
(4) Precorrin 3B => Precorrin 4. S-Adenosyl-L-methionine + Precorrin 3B <=> S-Adenosyl-L-homocysteine + Precorrin 4 (R05180, EC 2.1.1.131). Catalysed by precorrin-2 C20-methyltransferase / precorrin-3B C17-methyltransferase: cobIJ.
(5) Precorrin 4 => Precorrin 5. S-Adenosyl-L-methionine + Precorrin 4 <=> S-Adenosyl-L-homocysteine + Precorrin 5 (R05181, EC 2.1.1.133). Catalysed by precorrin-4/cobalt-precorrin-4 C11-methyltransferase: cobM (MSHO_43990).
(6) Precorrin 5 => Precorrin 6X. Precorrin 6X + Acetate + S-Adenosyl-L-homocysteine <=> Precorrin 5 + S-Adenosyl-L-methionine + H2O (R05219, EC 2.1.1.152). Catalysed by precorrin-6A synthase: cobF (MSHO_20280).
(7) Precorrin 6X => Precorrin 6Y. Precorrin 6Y + NADP+ <=> Precorrin 6X + NADPH + H+ (R05150, EC 1.3.1.54). Catalysed by precorrin-6A/cobalt-precorrin-6A reductase: cobK (MSHO_44000).
(8) Precorrin 6Y => Precorrin 8X. 2 S-Adenosyl-L-methionine + Precorrin 6Y <=> 2 S-Adenosyl-L-homocysteine + Precorrin 8X + CO2 (R05149, EC 2.1.1.132). Catalysed by precorrin-6B C5,15-methyltransferase / cobalt-precorrin-6B C5,C15-methyltransferase: cobL (MSHO_43980).
(9) Precorrin 8X <=> Hydrogenobyrinate (R05177, EC 5.4.99.61). Catalysed by precorrin-8X/cobalt-precorrin-8 methylmutase: cobH (MSHO_44070).
(10) Hydrogenobyrinate => Hydrogenobyrinate a,c diamide. Hydrogenobyrinate + 2 L-Glutamine + 2 ATP + 2 H2O <=> Hydrogenobyrinate a,c diamide + 2 Orthophosphate + 2 L-Glutamate + 2 ADP (R05224, EC 6.3.5.9). Catalysed by cobyrinic acid a,c-diamide synthase: cobB_3 (MSHO_53150).
(11) Hydrogenobyrinate a,c diamide => Cob(II)yrinate a,c diamide. Hydrogenobyrinate a,c diamide + Cobalt ion + ATP + H2O <=> Cob(II)yrinate a,c diamide + Orthophosphate + ADP + H+ (R05227, EC 6.6.1.2). Catalysed by cobaltochelatase CobN: cobN (MSHO_44150).

## Reaction sequence 12 (genes listed for only part of it)
(1) L-Glutamate => L-Glutamyl-tRNA(Glu). tRNA(Glu) + L-Glutamate + ATP <=> L-Glutamyl-tRNA(Glu) + Diphosphate + AMP (R05578, EC 6.1.1.17). Catalysed by glutamyl-tRNA synthetase: gltX (MSHO_55260).
(2) L-Glutamyl-tRNA(Glu) => (S)-4-Amino-5-oxopentanoate. Reaction R04109 (hemA), as in step 1 of reaction sequence 2.
(3) (S)-4-Amino-5-oxopentanoate => 5-Aminolevulinate. Reaction R02272 (hemL), as in step 2 of reaction sequence 2.
(4) 5-Aminolevulinate => Porphobilinogen. Reaction R00036 (hemB), as in step 3 of reaction sequence 2.
(5) Porphobilinogen => Hydroxymethylbilane. Reaction R00084 (hemC), as in step 4 of reaction sequence 2.
(6) Hydroxymethylbilane => Uroporphyrinogen III. Reaction R03165 (MSHO_19230, hemD), as in step 5 of reaction sequence 2.
(7) Uroporphyrinogen III => Coproporphyrinogen III. Reaction R03197 (hemE), as in step 6 of reaction sequence 2.
(8) Coproporphyrinogen III => Protoporphyrinogen IX. Reaction R03220 or R06895. No gene is listed for this step.
(9) Protoporphyrinogen IX => Protoporphyrin. Protoporphyrinogen IX + 3 Oxygen <=> Protoporphyrin + 3 Hydrogen peroxide (R03222, EC 1.3.3.4). Catalysed by protoporphyrinogen/coproporphyrinogen III oxidase: hemY.
(10) Protoporphyrin => Heme. Protoporphyrin + Fe2+ <=> Heme + 2 H+ (R00310, EC 4.98.1.1). Catalysed by protoporphyrin/coproporphyrin ferrochelatase: hemH.

## Reaction sequence 13 (genes listed for only part of it)
(1) GTP => 2,5-Diamino-6-(5-phospho-D-ribosylamino)pyrimidin-4(3H)-one. GTP + 4 H2O <=> Formate + 2,5-Diamino-6-(5-phospho-D-ribosylamino)pyrimidin-4(3H)-one + 2 Orthophosphate (R00425, EC 3.5.4.25). Catalysed by GTP cyclohydrolase II: MSHO_42870; 3,4-dihydroxy 2-butanone 4-phosphate synthase / GTP cyclohydrolase II: ribBA (MSHO_34640).
(2) 2,5-Diamino-6-(5-phospho-D-ribosylamino)pyrimidin-4(3H)-one => 5-Amino-6-(5'-phosphoribosylamino)uracil. 2,5-Diamino-6-(5-phospho-D-ribosylamino)pyrimidin-4(3H)-one + H2O <=> 5-Amino-6-(5'-phosphoribosylamino)uracil + Ammonia (R03459, EC 3.5.4.26). Catalysed by diaminohydroxyphosphoribosylaminopyrimidine deaminase / 5-amino-6-(5-phosphoribosylamino)uracil reductase: ribG (MSHO_34600).
(3) 5-Amino-6-(5'-phosphoribosylamino)uracil => 5-Amino-6-(5'-phospho-D-ribitylamino)uracil. 5-Amino-6-(5'-phospho-D-ribitylamino)uracil + NADP+ <=> 5-Amino-6-(5'-phosphoribosylamino)uracil + NADPH + H+ (R03458, EC 1.1.1.193). Catalysed by diaminohydroxyphosphoribosylaminopyrimidine deaminase / 5-amino-6-(5-phosphoribosylamino)uracil reductase: ribG.
(4) 5-Amino-6-(5'-phospho-D-ribitylamino)uracil => 5-Amino-6-(1-D-ribitylamino)uracil. Reaction R07280. No gene is listed for this step.
(5) New starting compound: D-Ribulose 5-phosphate => L-3,4-Dihydroxybutan-2-one 4-phosphate. D-Ribulose 5-phosphate <=> L-3,4-Dihydroxybutan-2-one 4-phosphate + Formate (R07281, EC 4.1.99.12). Catalysed by 3,4-dihydroxy 2-butanone 4-phosphate synthase: MSHO_42840; 3,4-dihydroxy 2-butanone 4-phosphate synthase / GTP cyclohydrolase II: ribBA.
(6) 5-Amino-6-(1-D-ribitylamino)uracil + L-3,4-Dihydroxybutan-2-one 4-phosphate => 6,7-Dimethyl-8-(D-ribityl)lumazine. 5-Amino-6-(1-D-ribitylamino)uracil + L-3,4-Dihydroxybutan-2-one 4-phosphate <=> 6,7-Dimethyl-8-(D-ribityl)lumazine + 2 H2O + Orthophosphate (R04457, EC 2.5.1.78). Catalysed by 6,7-dimethyl-8-ribityllumazine synthase: ribH (MSHO_34650).
(7) 6,7-Dimethyl-8-(D-ribityl)lumazine => Riboflavin. 2 6,7-Dimethyl-8-(D-ribityl)lumazine <=> Riboflavin + 5-Amino-6-(1-D-ribitylamino)uracil (R00066, EC 2.5.1.9). Catalysed by riboflavin synthase: ribE (MSHO_34630).
(8) Riboflavin => FMN. ATP + Riboflavin <=> ADP + FMN (R00549, EC 2.7.1.26). Catalysed by riboflavin kinase / FMN adenylyltransferase: ribF (MSHO_52740).
(9) FMN => FAD. ATP + FMN <=> Diphosphate + FAD (R00161, EC 2.7.7.2). Catalysed by riboflavin kinase / FMN adenylyltransferase: ribF.

## Reaction sequence 14
(1) L-Glutamine => Carbamoyl phosphate. 2 ATP + L-Glutamine + HCO3- + H2O <=> 2 ADP + Orthophosphate + L-Glutamate + Carbamoyl phosphate (R00575, EC 6.3.5.5). Catalysed by carbamoyl-phosphate synthase large subunit: carB (MSHO_34390); carbamoyl-phosphate synthase small subunit: carA (MSHO_34380).
(2) Carbamoyl phosphate => N-Carbamoyl-L-aspartate. Carbamoyl phosphate + L-Aspartate <=> Orthophosphate + N-Carbamoyl-L-aspartate (R01397, EC 2.1.3.2). Catalysed by aspartate carbamoyltransferase catalytic subunit: pyrB (MSHO_34350).
(3) N-Carbamoyl-L-aspartate => (S)-Dihydroorotate. (S)-Dihydroorotate + H2O <=> N-Carbamoyl-L-aspartate (R01993, EC 3.5.2.3). Catalysed by dihydroorotase: pyrC (MSHO_34360).
(4) (S)-Dihydroorotate => Orotate. (S)-Dihydroorotate + Fumarate <=> Orotate + Succinate (R01867, EC 1.3.98.1). Catalysed by dihydroorotate dehydrogenase (fumarate): MSHO_48180. Alternatively: (S)-Dihydroorotate + Quinone <=> Orotate + Hydroquinone (R01868, EC 1.3.5.2). Catalysed by dihydroorotate dehydrogenase: pyrD (MSHO_45780).
(5) Orotate + 5-Phospho-alpha-D-ribose 1-diphosphate => Orotidine 5'-phosphate. Orotidine 5'-phosphate + Diphosphate <=> Orotate + 5-Phospho-alpha-D-ribose 1-diphosphate (R01870, EC 2.4.2.10). Catalysed by orotate phosphoribosyltransferase: pyrE (MSHO_23760).

This pathway is Biosynthesis of cofactors - Mycobacterium shottsii.
KEGG pathway msho01240
Class: Pathway map
